Purine synthesis in Erysipelotrichaceae bacterium 5_2_54FAA
Subsystem of AGORA 1.03 Erysipelotrichaceae bacterium 5_2_54FAA, a genome-scale metabolic model of Erysipelotrichaceae bacterium 5_2_54FAA. It holds 11 reactions and 11 genes.

reaction | equation | compartment | EC | gene rule | PMID
adenylsuccinate lyase | N6-(1,2-Dicarboxyethyl)-AMP ⇌ AMP + Fumarate | cytosol | 4.3.2.2 | 552396.3.peg.916 | -
adenylosuccinate lyase | (S)-2-[5-Amino-1-(5-phospho-D-ribosyl)imidazole-4-carboxamido]succinate ⇌ 5-Amino-1-(5-Phospho-D-ribosyl)imidazole-4-carboxamide + Fumarate | cytosol | 4.3.2.2 | 552396.3.peg.916 | -
Phosphoribosylaminoimidazolecarboxamide Formyltransferase | 10-Formyltetrahydrofolate + 5-Amino-1-(5-Phospho-D-ribosyl)imidazole-4-carboxamide ⇌ 5-Formamido-1-(5-phospho-D-ribosyl)imidazole-4-carboxamide + 5,6,7,8-Tetrahydrofolate | cytosol | 2.1.2.3 | 552396.3.peg.1367 or 552396.3.peg.382 | -
IMP Cyclohydrolase | H2O + IMP ⇌ 5-Formamido-1-(5-phospho-D-ribosyl)imidazole-4-carboxamide | cytosol | 2.1.2.3, 3.5.4.10 | 552396.3.peg.382 | -
Glutamine Phosphoribosyldiphosphate Amidotransferase | L-glutamine + H2O + 5-Phospho-alpha-D-ribose 1-diphosphate → L-glutamate(1-) + Diphosphate + 5-Phospho-beta-D-ribosylamine | cytosol | 2.4.2.14 | 552396.3.peg.2409 | -
phosphoribosylglycinamide synthetase | ATP + Glycine + 5-Phospho-beta-D-ribosylamine → ADP + N1-(5-Phospho-D-ribosyl)glycinamide + H+ + phosphate | cytosol | - | 552396.3.peg.82 | -
phosphoribosylglycinamide formyltransferase, irreversible | 10-Formyltetrahydrofolate + N1-(5-Phospho-D-ribosyl)glycinamide → N2-Formyl-N1-(5-phospho-D-ribosyl)glycinamide + H+ + 5,6,7,8-Tetrahydrofolate | cytosol | - | 552396.3.peg.381 | -
Phosphoribosylformylglycinamidine Synthase | ATP + N2-Formyl-N1-(5-phospho-D-ribosyl)glycinamide + L-glutamine + H2O → ADP + 2-(Formamido)-N1-(5-phospho-D-ribosyl)acetamidine + L-glutamate(1-) + H+ + phosphate | cytosol | 6.3.5.3 | 552396.3.peg.379 | -
phosphoribosylaminoimidazole synthase | ATP + 2-(Formamido)-N1-(5-phospho-D-ribosyl)acetamidine → ADP + 5-amino-1-(5-phospho-D-ribosyl)imidazole + 2 H+ + phosphate | cytosol | 6.3.3.1 | 552396.3.peg.380 | -
Phosphoribosylaminoimidazole carboxylase | 5-amino-1-(5-phospho-D-ribosyl)imidazole + ATP + Bicarbonate → 5-amino-1-(5-phospho-D-ribosyl)imidazole-4-carboxylate + ADP + H+ + phosphate | cytosol | - | 552396.3.peg.378 | -
phosphoribosylaminoimidazolesuccinocarboxamide synthase | 5-amino-1-(5-phospho-D-ribosyl)imidazole-4-carboxylate + L-aspartate(1-) + ATP → (S)-2-[5-Amino-1-(5-phospho-D-ribosyl)imidazole-4-carboxamido]succinate + ADP + H+ + phosphate | cytosol | 6.3.2.6 | 552396.3.peg.917 or 552396.3.peg.918 | -